359786.13 (emmamglass/PATHGENN): Aminobenzoate degradation
Organism: Staphylococcus aureus subsp. aureus JH9
4 reactions and 5 genes.
The model file names no subsystems; reactions are grouped by the subsystem or pathway that their identifiers have in BiGG, VMH, KEGG or MetaCyc, so a group may be only a fragment of its pathway.
Gene identifiers with a prefix, such as sav:SAV0929, appear to be sequence matches in KEGG and can belong to other species.

- o-Nitrobenzoate + 2 NADPH + 2 H+ <-> o-Hydroxylaminobenzoate + H2O + 2 NADP in the cytosol. rxn07541 (EC 1.7.1.-), encoded by ag:BAF56676.
- 4-Nitrophenyl phosphate + H2O <-> PNP + Phosphate in the cytosol. 4-Nitrophenylphosphatase (EC 3.1.3.1, 3.1.3.2, 3.1.3.41), encoded by sav:SAV0929.
- Benzamide + H2O -> NH3 + Benzoate in the cytosol. Acylamide aminohydrolase (EC 3.5.1.4), encoded by lagg:B0E33_10030 or vei:Veis_0353.
- Benzoyl phosphate + H2O -> Phosphate + H+ + Benzoate in the cytosol. Benzoyl phosphate phosphohydrolase (EC 3.6.1.7), encoded by sau:SA1236.